One subsystem of 1423749.3 (emmamglass/ProbioticsAndWomensHealth), a genome-scale metabolic model of Limosilactobacillus gastricus DSM 16045: 7 reactions and 4 genes.
The model file names no subsystems; reactions are grouped by the subsystem or pathway that their identifiers have in BiGG, VMH, KEGG or MetaCyc, so a group may be only a fragment of its pathway.
Identifiers like sgv:B1H19_33025 are KEGG genes, often of other species, which seem to stand in for this genome's matching genes.

- L-Glutamine + Chorismate <-> ADC + L-Glutamate in the cytosol. Aminodeoxychorismate Synthase (EC 2.6.1.85), encoded by sgv:B1H19_33025.
- Dihydropteroate + ATP + L-Glutamate -> ADP + Phosphate + H+ + Dihydrofolate in the cytosol. 7,8-dihydrofolate synthetase (EC 6.3.2.12, 6.3.2.17), encoded by lmu:LBLM1_08430.
- 6-Lactoyl-5,6,7,8-tetrahydropterin + NADP <-> 6-Pyruvoyltetrahydropterin + NADPH + H+ in the cytosol. 6-Lactoyl-5,6,7,8-tetrahydropterin:NADP+ 2'-oxidoreductase (EC 1.1.1.153, 1.1.1.220), encoded by hoh:Hoch_4302.
- H2O + GTP -> Formamidopyrimidine nucleoside triphosphate + H+ in the cytosol. Gtp 8,9-Hydrolase (EC 3.5.4.16), encoded by gha:NCTC10459_00851.
- H2O + Formamidopyrimidine nucleoside triphosphate <-> 2,5-Diaminopyrimidine nucleoside triphosphate + Formate + H+ in the cytosol. Formamidopyrimidine Nucleoside Triphosphate Amidohydrolase (EC 3.5.4.16), encoded by gha:NCTC10459_00851.
- 2,5-Diaminopyrimidine nucleoside triphosphate <-> 2,5-Diamino-6-(5'-triphosphoryl-3',4'-trihydroxy-2'-oxopentyl)- amino-4-oxopyrimidine in the cytosol. 2,5-Diaminopyrimidine Nucleoside Triphosphate Mutase (EC 3.5.4.16), encoded by gha:NCTC10459_00851.
- 2,5-Diamino-6-(5'-triphosphoryl-3',4'-trihydroxy-2'-oxopentyl)- amino-4-oxopyrimidine -> 7,8-Dihydroneopterin 3'-triphosphate + H2O in the cytosol. 2-Amino-4-Hydroxy-6-(Erythro-1,2,3-Trihydroxypropyl) Dihydropteridine Triphosphate Hydrolase (EC 3.5.4.16), encoded by gha:NCTC10459_00851.

Genes: sgv:B1H19_33025, hoh:Hoch_4302, gha:NCTC10459_00851, lmu:LBLM1_08430

Subsystem: Folate biosynthesis